One subsystem of Caccovivens_sp944383685_corn_gapFilled_adapted (ParkinsonLab/Chicken_microbiome), a genome-scale metabolic model of an organism or community that the file does not name: 3 reactions and 1 gene.

1. 2-Methyl-3-oxopropanoate:NAD+ oxidoreductase (CoA-propanoylating), EC 1.2.1.27
   NAD + CoA + 3-Oxo-2-methylpropanoate -> NADH + CO2 + Propionyl-CoA  (cytosol)
   Genes: k141_49_1978_548
   KEGG R00922; MetaNetX MNXR101662

2. 3-Oxopropanoate:NAD+ oxidoreductase (decarboxylating, CoA-acetylating), EC 1.2.1.27
   H2O + NAD + CoA + 3-Oxo-2-methylpropanoate -> H+ + NADH + Propionyl-CoA + H2CO3  (cytosol)
   Genes: k141_49_1978_548

3. (S)-Methylmalonate semialdehyde:NAD+ oxidoreductase (CoA-propanoylating), EC 1.2.1.27
   NAD + CoA + (2S)-2-methyl-3-oxopropanoate -> NADH + CO2 + Propionyl-CoA  (cytosol)
   Genes: k141_49_1978_548

Subsystem: 2,4-dinitrotoluene degradation